One subsystem of AGORA2 Propionibacterium sp 5 U 42AFAA, a genome-scale metabolic model of Propionibacterium sp 5 U 42AFAA, version 2.01: 5 reactions and 4 genes.
Reactions are grouped by the subsystem they have in other AGORA2 strains.

reaction | equation | compartment | EC | gene rule | PMID
L-2-Amino-6-oxopimelate conversion to 2,3,4,5-Tetrahydrodipicolinate (spontaneous) | L-2-Amino-6-oxopimelate => H2O + H+ + 2,3,4,5-Tetrahydrodipicolinate | cytoplasm | - | - | -
tetrahydrodipicolinate succinylase | H2O + Succinyl-CoA + 2,3,4,5-Tetrahydrodipicolinate => CoA + N-Succinyl-2-L-amino-6-oxoheptanedioate | cytoplasm | 2.3.1.117 | HMPREF1003_RS05720 | -
succinyl-diaminopimelate desuccinylase | H2O + N-Succinyl-LL-2,6-diaminoheptanedioate => LL-2,6-Diaminoheptanedioate + Succinate | cytoplasm | 3.5.1.18 | HMPREF1003_RS05695 | -
diaminopimelate epimerase | LL-2,6-Diaminoheptanedioate <=> meso-2,6-Diaminoheptanedioate | cytoplasm | 5.1.1.7 | HMPREF1003_RS04015 | -
diaminopimelate decarboxylase | meso-2,6-Diaminoheptanedioate + H+ => CO2 + L-lysine | cytoplasm | 4.1.1.20 | HMPREF1003_RS02880 | -

Subsystem: Lysine metabolism